One subsystem of 33010.11 (emmamglass/PATHGENN), a genome-scale metabolic model of Cutibacterium avidum: 21 reactions and 30 genes.
The model file names no subsystems; reactions are grouped by the subsystem or pathway that their identifiers have in BiGG, VMH, KEGG or MetaCyc, so a group may be only a fragment of its pathway.
Gene identifiers with a prefix, such as pac:PPA0090, appear to be sequence matches in KEGG and can belong to other species.

- D-Tagatose 6-phosphate + ATP <=> D-Tagatose 1,6-biphosphate + ADP + H+ in the cytosol. ATP:D-tagatose-6-phosphate 1-phosphotransferase (EC 2.7.1.11, 2.7.1.144, 2.7.1.56), encoded by pac:PPA0090 or pra:PALO_09915 or pra:PALO_10965 or cgrn:4412665_00377.
- CTP + D-Tagatose 6-phosphate <=> CDP + H+ + D-Tagatose 1,6-biphosphate in the cytosol. CTP:D-Tagatose 6-phosphate 1-phosphotransferase (EC 2.7.1.11), encoded by pra:PALO_09915 or pra:PALO_10965 or cgrn:4412665_00377.
- ITP + D-Tagatose 6-phosphate <=> IDP + H+ + D-Tagatose 1,6-biphosphate in the cytosol. ITP:D-Tagatose 6-phosphate 1-phosphotransferase (EC 2.7.1.11), encoded by pra:PALO_09915 or pra:PALO_10965 or cgrn:4412665_00377.
- UTP + D-Tagatose 6-phosphate <=> UDP + H+ + D-Tagatose 1,6-biphosphate in the cytosol. UTP:D-Tagatose 6-phosphate 1-phosphotransferase (EC 2.7.1.11), encoded by pra:PALO_09915 or pra:PALO_10965 or cgrn:4412665_00377.
- UDP-glucose <=> UDP-galactose in the cytosol. 4-epimerase (EC 5.1.3.2), encoded by pyr:P186_2051 or pra:PALO_10215 or kfl:Kfla_2495.
- UDP-glucose + D-Galactose 1-phosphate <=> UDP-galactose + Glucose-1-phosphate in the cytosol. UDPglucose:alpha-D-galactose-1-phosphate uridylyltransferase (EC 2.7.7.12), encoded by pcay:FRD00_02935.
- Dulcose + Protein N-pros-phosphohistidine <=> Galactitol 1-phosphate + Protein histidine in the cytosol. Protein-N(pai)-phosphohistidine:sugar N(pai)-phosphotransferase (EC 2.7.1.69), encoded by pak:HMPREF0675_3020 or cacn:RN83_02300 or pra:PALO_08735 or pac:PPA0022 or pac:PPA0023 or ard:AXF14_09300 or aji:C0Z10_10375 or pra:PALO_08780 or pbo:PACID_08130.
- D-Chondrosamine + Protein N-pros-phosphohistidine <=> D-Galactosamine 6-phosphate + Protein histidine in the cytosol. Protein-N(Pai)-Phosphohistidine:D-Galactosamine N(Pai)-Phosphotransferase (EC 2.7.1.69), encoded by ppe:PEPE_0171.
- Galactosylglycerol + H2O <=> Glycerol + Galactose in the cytosol. Galactosylglycerol Galactohydrolase (EC 3.2.1.22), encoded by aji:C0Z10_03355.
- Galactose + ATP <=> D-Galactose 1-phosphate + ADP + H+ in the cytosol. ATP:D-galactose 1-phosphotransferase (EC 2.7.1.6), encoded by pra:PALO_11325 or pra:PALO_10870.
- Manninotriose + H2O <=> Galactose + Melibiose in the cytosol. Manninotriose Galactohydrolase (EC 3.2.1.22), encoded by aji:C0Z10_03355.
- Melibiitol + H2O <=> Galactose + Sorbitol in the cytosol. Melibiitol Galactohydrolase (EC 3.2.1.22), encoded by aji:C0Z10_03355.
- Epimelibiose + H2O <=> D-Mannose + Galactose in the cytosol. Epimelibiose Galactohydrolase (EC 3.2.1.22), encoded by aji:C0Z10_03355.
- Galactinol + H2O <=> L-Inositol + Galactose in the cytosol. 3-O-Alpha-D-Galactosyl-1D-Myo-Inositol Galactohydrolase (EC 3.2.1.22), encoded by aji:C0Z10_03355.
- Melibiose + H2O <=> alpha-D-Galactose + ALPHA-D-GLUCOSE in the cytosol. Melibiose Galactohydrolase (EC 3.2.1.22), encoded by aji:C0Z10_03355.
- Melitose + H2O <=> Sucrose + alpha-D-Galactose in the cytosol. R06070 (EC 3.2.1.-, 3.2.1.22), encoded by aji:C0Z10_03355.
- Sucrose + H2O <=> D-Fructose + ALPHA-D-GLUCOSE in the cytosol. Sucrose Alpha-Glucohydrolase (EC 3.2.1.10, 3.2.1.20, 3.2.1.26), encoded by pbu:L21SP3_01632 or pacd:EGX94_01840 or pra:PALO_03020 or sna:Snas_3307 or pad:TIIST44_04505 or tfl:RPIT_02515.
- H2O + Stachyose <=> D-Fructose + Manninotriose in the cytosol. Stachyose Fructohydrolase (EC 3.2.1.26), encoded by pacd:EGX94_01840.
- H2O + Melitose <=> D-Fructose + Melibiose in the cytosol. Raffinose Fructohydrolase (EC 3.2.1.26), encoded by pacd:EGX94_01840.
- beta-Lactose + H2O <=> beta D-Galactose + ALPHA-D-GLUCOSE in the cytosol. Lactose galactohydrolase (EC 3.2.1.108), encoded by ttm:Tthe_1930 or air:NCTC12972_01123 or pra:PALO_02445.
- Stachyose + H2O <=> Melitose + alpha-D-Galactose in the cytosol. R03634 (EC 3.2.1.22), encoded by aji:C0Z10_03355.

Subsystem: Galactose metabolism